Organism: Bos taurus
Category: Metabolite Pathway / Metabolic
Propagated by homology from SMP0016871

Description:
A triglyceride (TG, triacylglycerol, TAG, or triacylglyceride) is an ester derived from glycerol and three fatty acids. Triglycerides are the main constituents of body fat in humans and other animals, as well as vegetable fat. They are also present in the blood to enable the bidirectional transference of adipose fat and blood glucose from the liver, and are a major component of human skin oils. (Wikipedia) De novo biosynthesis of triglycerides is also known as the phosphatidic acid pathway, and it is mainly associated with the liver and adipose tissue. All membrane-localized enzymes are coloured dark green in the image. First, dihydroxyacetone phosphate (or glycerone phosphate) from glycolysis is used by the cytosolic enzyme glycerol-3-phosphate dehydrogenase [NAD(+)] to synthesize sn-glycerol 3-phosphate. Second, the mitochondrial outer membrane enzyme glycerol-3-phosphate acyltransferase esterifies an acyl-group to the sn-1 position of sn-glycerol 3-phosphate to form 1-acyl-sn-glycerol 3-phosphate (lysophosphatidic acid or LPA). The next three steps are localized to the endoplasmic reticulum membrane. The enzyme 1-acyl-sn-glycerol-3-phosphate acyltransferase converts LPA into phosphatidic acid (1,2-diacyl-sn-glycerol 3-phosphate) by esterifying an acyl-group to the sn-2 position of the glycerol backbone. Next, magnesium-dependent phosphatidate phosphatase catalyzes the conversion of phosphatidic acid into diacylglycerol. Last, the enzyme diacylglycerol O-acyltransferase synthesizes triacylglycerol from diacylglycerol and a fatty acyl-CoA.

Reactions among these elements:
1. Dihydroxyacetone phosphate + NADH => Glycerol 3-phosphate + NAD; catalysed by Glycerol-3-phosphate dehydrogenase [NAD(+)], cytoplasmic (GPD1)
2. Tetradecanoyl-CoA  + Glycerol 3-phosphate => Coenzyme A + LysoPA(14:0/0:0); catalysed by Glycerol-3-phosphate acyltransferase (GNPAT), glycerol-3-phosphate acyltransferase
3. LysoPA(14:0/0:0) + Clupanodonoyl-CoA => Coenzyme A + PA(14:0/22:5(7Z,10Z,13Z,16Z,19Z)); catalysed by 1-Acyl-sn-glycerol-3-phosphate acyltransferase (AGPAT1)
4. PA(14:0/22:5(7Z,10Z,13Z,16Z,19Z)) + Water => DG(14:0/22:5(7Z,10Z,13Z,16Z,19Z)/0:0) + Phosphate; catalysed by Phosphatidate phosphatase

Proteins:
Glycerol-3-phosphate dehydrogenase [NAD(+)], cytoplasmic (GPD1, Q5EA88)

Metabolites:
Clupanodonoyl-CoA; Coenzyme A; DG(14:0/22:5(7Z,10Z,13Z,16Z,19Z)/0:0); Dihydroxyacetone phosphate; Glycerol 3-phosphate; Hydrogen Ion; LysoPA(14:0/0:0); NAD; NADH; PA(14:0/22:5(7Z,10Z,13Z,16Z,19Z)); Phosphate; Tetradecanoyl-CoA ; TG(14:0/22:5(7Z,10Z,13Z,16Z,19Z)/16:0); Water

References:
PMID 16305752, PMID 16276094, PMID 11860120, PMID 19393038, PMID 11827942, PMID 12077321

Pathway: De Novo Triacylglycerol Biosynthesis TG(14:0/22:5(7Z,10Z,13Z,16Z,19Z)/16:0) (SMP0151373, PW153042)